5-aminoimidazole ribonucleotide biosynthesis I in Streptococcus sp. C150
Subsystem of Generated by homology with MetaCyc database (JunGeng/Microbiota-D3), a genome-scale metabolic model of Streptococcus sp. C150. It holds 4 reactions and 4 genes.

1. phosphoribosylaminemdashglycine ligase;phosphoribosylglycinamidine synthetase;phosphoribosylglycinamide ligase, EC 6.3.4.13
   5-phospho-beta-D-ribosylamine + ATP + glycine => N1-(5-phospho-beta-D-ribosyl)glycinamide + ADP + H+ + phosphate  (system)
   Genes: WP_008536311.1
   Rhea 17453; KEGG R04144

2. phosphoribosylglycinamide formyltransferase, EC 2.1.2.2
   N1-(5-phospho-beta-D-ribosyl)glycinamide + FORMYL-THF-GLU-N <=> N2-formyl-N1-(5-phospho-beta-D-ribosyl)glycinamide + H+ + H4PteGlun  (system)
   Genes: WP_008536318.1
   Rhea 15056; KEGG R04325

3. phosphoribosylformylglycinamidine cyclo-ligase;phosphoribosylformylglycinamide cyclo-ligase;phosphoribosylaminoimidazole synthetase, EC 6.3.3.1
   2-(formamido)-N1-(5-phospho-beta-D-ribosyl)acetamidine + ATP => 5-amino-1-(5-phospho-beta-D-ribosyl)imidazole + ADP + H+ + phosphate  (system)
   Genes: WP_008536319.1
   Rhea 23033; KEGG R04208

4. amidophosphoribosyltransferase;phosphoribosylpyrophosphate amidotransferase, EC 2.4.2.14
   5-phospho-beta-D-ribosylamine + L-glutamate + diphosphate <=> L-glutamine + 5-phospho-alpha-D-ribose 1-diphosphate + H2O  (system)
   Genes: WP_002888606.1
   Rhea 14908; KEGG R01072